Glutamate metabolism in an organism or community that the file does not name
Subsystem of iUL909 (iAMB-RWTH-Aachen/Opol-GSMM), a genome-scale metabolic model of an organism or community that the file does not name. It holds 11 reactions and 12 genes.
The model file names no subsystems; reactions are grouped by the subsystem or pathway that their identifiers have in BiGG, VMH, KEGG or MetaCyc, so a group may be only a fragment of its pathway.

1. 1 pyrroline 5 carboxylate dehydrogenase  mitochondrial (P5CDm), EC 1.2.1.88
   1-Pyrroline-5-carboxylate + 2 H2O + NAD+ -> L-Glutamate + H+ + NADH  (mitochondrion)
   Genes: OGAPODRAFT_101511
   Note: PAS_chr2-2_0496

2. Glutathione oxidoreductase (GTHOm), EC 1.8.1.7
   Oxidized glutathione + H+ + NADPH -> 2 Reduced glutathione + NADP  (mitochondrion)
   Genes: OGAPODRAFT_15294 or OGAPODRAFT_15533
   Note: PAS_chr1-4_0207 or PAS_chr3_1011

3. UDP N acetylglucosamine diphosphorylase (UDPACGLP), EC 2.7.7.23
   N-Acetyl-D-glucosamine 1-phosphate + H+ + UTP <-> Diphosphate + UDP-N-acetyl-D-glucosamine  (cytosol)
   Genes: OGAPODRAFT_6888
   Note: PAS_chr3_0676

4. Chitin synthase (CHTNS), EC 2.4.1.16
   UDP-N-acetyl-D-glucosamine -> Chitin (monomer) + H+ + UDP  (cytosol)
   Genes: OGAPODRAFT_82811 or OGAPODRAFT_102999 or OGAPODRAFT_83997
   Note: PAS_chr1-1_0393 or PAS_chr2-2_0094 or PAS_chr2-1_0065

5. Chitin deacetylase (CHTNDA), EC 3.5.1.41
   Chitin (monomer) + H2O -> Acetate + Chitosan  (cytosol)
   Genes: OGAPODRAFT_23423
   Note: PAS_chr1-1_0103

6. Glutamate synthase (NADPH) (GLUSy), EC 1.4.1.13
   2-Oxoglutarate + L-Glutamine + H+ + NADPH -> 2 L-Glutamate + NADP  (cytosol)
   Genes: OGAPODRAFT_16907
   Note: fgenesh1_kg.5_#_201_#_isotig03851

7. Glutamine synthetase (GLNS), EC 6.3.1.2
   ATP + L-Glutamate + Ammonium -> ADP + L-Glutamine + H+ + Phosphate  (cytosol)
   Genes: OGAPODRAFT_15336
   Note: PAS_chr4_0785

8. Glutaminase (GLUN), EC 3.5.1.2, 1.4.1.13
   L-Glutamine + H2O -> L-Glutamate + Ammonium  (cytosol)

9. Glutamate Decarboxylase (GLUDC), EC 4.1.1.15
   L-Glutamate + H+ -> 4-Aminobutanoate + CO2  (cytosol)
   Genes: OGAPODRAFT_16095
   Note: fgenesh1_kg.3_#_126_#_isotig00751

10. Glutamate dehydrogenase  NAD (GLUDxi), EC 1.4.1.2
   L-Glutamate + H2O + NAD+ -> 2-Oxoglutarate + H+ + NADH + Ammonium  (cytosol)
   Genes: OGAPODRAFT_82333
   Note: estExt_fgenesh1_pm2.C_30427

11. Glutamate synthase  NADH2 (GLUSx), EC 1.4.1.13
   2-Oxoglutarate + L-Glutamine + H+ + NADH -> 2 L-Glutamate + NAD+  (cytosol)
   Genes: OGAPODRAFT_16907
   Note: PAS_chr3_1024